Penicillin and cephalosporin biosynthesis in Bacillus anthracis str. Sterne
Subsystem of Path2Models BMID000000140250, a genome-scale metabolic model of Bacillus anthracis str. Sterne. It holds 2 reactions and 3 genes.
The model assigns no subsystems; reactions are grouped by the KEGG pathway of their KEGG reaction, so a group may be only a fragment of its pathway. Arrows are two-way because the pipeline did not curate directions.

1. Penicillin amidohydrolase (MNXR56509_i), EC 3.5.1.11
   H2O + penicillin <-> 6-aminopenicillanic acid zwitterion + fatty acid anion  (intracellular)
   Genes: BAS3087

2. Penicillin hydrolase (MNXR60099_i), EC 3.5.2.6
   H2O + penicillin <-> penicilloic acid  (intracellular)
   Genes: BAS2328 or BAS3245